m9-EX_ac_e3.33-deletion_CraContext_Model (extrevaro/e-merlin): Oxidative Phosphorylation
Organism: Escherichia coli str. K-12 substr. MG1655
26 reactions and 64 genes.
The model file names no subsystems; reactions are grouped by the subsystem or pathway that their identifiers have in BiGG, VMH, KEGG or MetaCyc, so a group may be only a fragment of its pathway.

1. ATP synthase (four protons for one ATP) (periplasm) (ATPS4rpp), EC 3.6.3.14
   ADP C10H12N5O10P2 [cytosol] + 4 H+ [periplasm] + Phosphate [cytosol] ⇌ ATP C10H12N5O13P3 [cytosol] + H2O [cytosol] + 3 H+ [cytosol]
   Genes: (atpC and atpD and atpG and atpA and atpH and atpF and atpE and atpB) or (atpC and atpD and atpG and atpA and atpH and atpF and atpE and atpB and atpI)

2. Carnitine-CoA racemase (CRNCAR), EC 5.1.1
   L-Carnitinyl-CoA ⇌ D-carnitinyl-CoA  (cytosol)
   Genes: caiD

3. Carnityl-CoA dehydratse (CRNCDH), EC 4.2.1.149
   L-Carnitinyl-CoA ⇌ Crotonobetainyl-CoA + H2O  (cytosol)
   Genes: caiD

4. Cytochrome oxidase bd (ubiquinol-8: 2 protons) (periplasm) (CYTBDpp)
   2 H+ [cytosol] + 0.5 O2 [cytosol] + Ubiquinol-8 [cytosol] → H2O [cytosol] + 2 H+ [periplasm] + Ubiquinone-8 [cytosol]
   Genes: (cydA and cydB) or (appC and appB)

5. Cytochrome oxidase bo3 (ubiquinol-8: 4 protons) (periplasm) (CYTBO3_4pp)
   4 H+ [cytosol] + 0.5 O2 [cytosol] + Ubiquinol-8 [cytosol] → H2O [cytosol] + 4 H+ [periplasm] + Ubiquinone-8 [cytosol]
   Genes: cyoD and cyoC and cyoB and cyoA

6. Formate dehydrogenase (quinone-8) (periplasm) (FDH4pp)
   Formate [periplasm] + 2 H+ [cytosol] + Ubiquinone-8 [cytosol] → CO2 [periplasm] + H+ [periplasm] + Ubiquinol-8 [cytosol]
   Genes: (fdnG and fdnH and fdnI) or (fdoI and fdoH and fdoG)

7. Glycerol-3-phosphate dehydrogenase (ubiquinone-8) (G3PD5)
   Glycerol 3-phosphate + Ubiquinone-8 → Dihydroxyacetone phosphate + Ubiquinol-8  (cytosol)
   Genes: glpD or (glpA and glpB and glpC)

8. Glucose dehydrogenase (ubiquinone-8 as acceptor) (periplasm) (GLCDpp)
   D-Glucose [periplasm] + H2O [periplasm] + Ubiquinone-8 [cytosol] → D-Gluconate [periplasm] + H+ [periplasm] + Ubiquinol-8 [cytosol]
   Genes: gcd or yliI

9. L-Lactate dehydrogenase (ubiquinone) (L_LACD2), EC 1.1.2.3
   L-Lactate + Ubiquinone-8 → Pyruvate + Ubiquinol-8  (cytosol)
   Genes: lldD or (ykgE and ykgF and ykgG)

10. Pyruvate oxidase (POX)
   H2O + Pyruvate + Ubiquinone-8 → Acetate + CO2 + Ubiquinol-8  (cytosol)
   Genes: poxB

11. D-lactate dehydrogenase (LDH_D2)
   D-Lactate + Ubiquinone-8 → Pyruvate + Ubiquinol-8  (cytosol)
   Genes: dld

12. NADH dehydrogenase (ubiquinone-8 & 3 protons) (periplasm) (NADH16pp), EC 1.6.5.3
   4 H+ [cytosol] + NADH [cytosol] + Ubiquinone-8 [cytosol] → 3 H+ [periplasm] + NAD+ [cytosol] + Ubiquinol-8 [cytosol]
   Genes: nuoN and nuoM and nuoL and nuoK and nuoJ and nuoI and nuoH and nuoG and nuoF and nuoE and nuoC and nuoB and nuoA

13. NADPH Quinone Reductase (Ubiquinone-8) (NADPHQR2)
   H+ + NADPH + Ubiquinone-8 → NADP+ + Ubiquinol-8  (cytosol)
   Genes: mdaB

14. NAD transhydrogenase (NADTRHD), EC 1.6.1.1, 1.6.1.2, 1.6.1.3
   NAD+ + NADPH → NADH + NADP+  (cytosol)
   Genes: sthA or (pntB and pntA)

15. Nitrite Reductase (NADH) (NTRIR2x), EC 1.7.1.15, 1.7.1.4
   5 H+ + 3 NADH + Nitrite → 2 H2O + 3 NAD+ + Ammonium  (cytosol)
   Genes: nirB and nirD

16. Polyphosphate kinase (PPK2)
   ATP C10H12N5O13P3 + Diphosphate ⇌ ADP C10H12N5O10P2 + Inorganic triphosphate  (cytosol)
   Genes: ppk

17. Polyphosphate kinase (PPK)
   ATP C10H12N5O13P3 + Phosphate ⇌ ADP C10H12N5O10P2 + Diphosphate  (cytosol)
   Genes: ppk

18. Succinate dehydrogenase (irreversible) (SUCDi)
   Ubiquinone-8 + Succinate → Fumarate + Ubiquinol-8  (cytosol)
   Genes: sdhC and sdhD and sdhA and sdhB

19. Dimethyl sulfoxide reductase (Menaquinol 8) (periplasm) (DMSOR1pp)
   Dimethyl sulfoxide [periplasm] + Menaquinol 8 [cytosol] → Dimethyl sulfide [periplasm] + H2O [periplasm] + Menaquinone 8 [cytosol]
   Genes: torZ and torY

20. Formate Dehydrogenase (menaquinone-8) (periplasm) (FDH5pp)
   Formate [periplasm] + 2 H+ [cytosol] + Menaquinone 8 [cytosol] → CO2 [periplasm] + H+ [periplasm] + Menaquinol 8 [cytosol]
   Genes: (fdnG and fdnH and fdnI) or (fdoI and fdoH and fdoG)

21. Trimethylamine N-oxide reductase (menaquinol 8) (periplasm) (TMAOR1pp)
   H+ [periplasm] + Menaquinol 8 [cytosol] + Trimethylamine N-oxide [periplasm] → H2O [periplasm] + Menaquinone 8 [cytosol] + Trimethylamine [periplasm]
   Genes: (torC and torA) or (torZ and torY)

22. L-Lactate dehydrogenase (menaquinone) (L_LACD3), EC 1.1.2.3
   L-Lactate + Menaquinone 8 → Menaquinol 8 + Pyruvate  (cytosol)
   Genes: lldD or (ykgE and ykgF and ykgG)

23. NADPH Quinone Reductase (Menaquinone-8) (NADPHQR3)
   H+ + Menaquinone 8 + NADPH → Menaquinol 8 + NADP+  (cytosol)
   Genes: mdaB

24. Dimethyl sulfoxide reductase (Demethylmenaquinol 8) (periplasm) (DMSOR2pp)
   2-Demethylmenaquinol 8 [cytosol] + Dimethyl sulfoxide [periplasm] → 2-Demethylmenaquinone 8 [cytosol] + Dimethyl sulfide [periplasm] + H2O [periplasm]
   Genes: torZ and torY

25. NADPH Quinone Reductase (2-Demethylmenaquinone-8) (NADPHQR4)
   2-Demethylmenaquinone 8 + H+ + NADPH → 2-Demethylmenaquinol 8 + NADP+  (cytosol)
   Genes: mdaB

26. Trimethylamine N-oxide reductase (demethylmenaquinol 8) (periplasm) (TMAOR2pp)
   2-Demethylmenaquinol 8 [cytosol] + H+ [periplasm] + Trimethylamine N-oxide [periplasm] → 2-Demethylmenaquinone 8 [cytosol] + H2O [periplasm] + Trimethylamine [periplasm]
   Genes: (torC and torA) or (torZ and torY)